Benzoate degradation in Pseudomonas aeruginosa LESB58
Subsystem of AGORA2 Pseudomonas aeruginosa LESB58, a genome-scale metabolic model of Pseudomonas aeruginosa LESB58, version 2.01. It holds 14 reactions and 22 genes.
Reactions are grouped by the subsystem they have in other AGORA2 strains.

reaction | equation | compartment | EC | gene rule | PMID
2-Oxo-2,5-dihydrofuran-5-acetate delta3-delat2-isomerase | Muconolactone ⇌ 5-Oxo-4,5-dihydrofuran-2-acetate | cytoplasm | 5.3.3.4 | PLES_RS14510 | -
3-oxoadipate enol-lactone hydrolase | 5-Oxo-4,5-dihydrofuran-2-acetate + H2O → 3-Oxoadipate + H+ | cytoplasm | 3.1.1.24 | PLES_RS01165 or PLES_RS02445 | -
protocatechuate 3,4-dioxygenase | Protocatechuate + O2 → 3-Carboxy-cis,cis-muconate + 2 H+ | cytoplasm | 1.13.11.3 | PLES_RS00800 or PLES_RS00795 | -
2-Carboxy-2,5-dihydro-5-oxofuran-2-acetate lyase (decyclizing) | 2-Carboxy-2,5-dihydro-5-oxofuran-2-acetate ⇌ 3-Carboxy-cis,cis-muconate + H+ | cytoplasm | 5.5.1.2 | PLES_RS07875 or WP_012613469.1 or PLES_RS01160 | -
benzoate 1,2-dioxygenase | benzoate + H+ + NADH + O2 → cis-1,2-dihydroxycyclohexa-3,5-diene-1-carboxylate + NAD+ | cytoplasm | 1.14.12.10 | PLES_RS14485 or PLES_RS14465 or PLES_RS14490 or PLES_RS14460 | -
1,2-dihydrodihydroxybenzoate dehydrogenase | cis-1,2-dihydroxycyclohexa-3,5-diene-1-carboxylate + NAD+ → Catechol + CO2 + H+ + NADH | cytoplasm | 1.3.1.25 | PLES_RS14475 | -
catechol 1,2-dioxygenase | Catechol + O2 → cis,cis-Muconate + H+ | cytoplasm | 1.13.11.1 | WP_003089863.1 or PLES_RS14515 or WP_003089863.1 or PLES_RS14515 | -
muconate cycloisomerase | cis,cis-Muconate + H+ ⇌ mucolactone | cytoplasm | 5.5.1.1 | WP_012614092.1 or PLES_RS14505 | -
Benzoate 1,2-dioxygenase, NADP | benzoate + H+ + NADPH + O2 → cis-1,2-dihydroxycyclohexa-3,5-diene-1-carboxylate + NADP+ | cytoplasm | 1.14.12.10 | PLES_RS14485 or PLES_RS14465 or PLES_RS14460 or PLES_RS14490 | -
4-Carboxy-2-hydroxymuconate semialdehyde Hydrolase | 4-Carboxy-2-hydroxymuconate semialdehyde + H2O ⇌ 4-Carboxy-2-oxo-4-pentenoate + Formate + H+ | cytoplasm | - | PLES_RS11190 | -
4-carboxymuconolactone decarboxylase | 2-Carboxy-2,5-dihydro-5-oxofuran-2-acetate + H+ → 5-Oxo-4,5-dihydrofuran-2-acetate + CO2 | cytoplasm | 4.1.1.44 | PLES_RS01170 or WP_003084072.1 or PLES_RS25020 or WP_003085205.1 | -
catechol:oxygen 1,2-oxidoreductase | 3-Chlorocatechol + O2 ⇌ 2-Chloro-cis,cis-muconate + 2 H+ | cytoplasm | - | PLES_RS14515 or WP_003089863.1 | -
catechol:oxygen 1,2-oxidoreductase | O2 + 3,4,6-Trichlorocatechol ⇌ 2 H+ + 2,3,5-Trichloro-cis,cis-muconate | cytoplasm | - | PLES_RS14515 or WP_003089863.1 | -
catechol 1,2-dioxygenase | 4-Chlorocatechol + O2 ⇌ 3-Chloro-cis,cis-muconate + 2 H+ | cytoplasm | - | WP_003089863.1 or PLES_RS14515 | -

Genes: PLES_RS14510, PLES_RS00800, PLES_RS00795, PLES_RS14485, PLES_RS14465, PLES_RS14490, PLES_RS14460, PLES_RS14475, WP_003089863.1, PLES_RS14515, PLES_RS11190, PLES_RS01170, WP_003084072.1, PLES_RS25020, WP_003085205.1, WP_012614092.1, PLES_RS14505, PLES_RS01165, PLES_RS02445, PLES_RS07875, WP_012613469.1, PLES_RS01160